# Biosynthesis of cofactors - Yersinia pseudotuberculosis EP2/+ (part 1 of 2)
KEGG pathway ypr01240
Organism: Yersinia pseudotuberculosis EP2/+ (Prokaryotes > Bacteria > Enterobacteria > Yersinia)
The steps and any description are KEGG's general ones. This genome's genes are matched to them by orthology.
Class: Pathway map

## Heme biosynthesis, plants and bacteria, glutamate => heme (module M00121, complete in this genome)
1. L-Glutamate => L-Glutamyl-tRNA(Glu). tRNA(Glu) + L-Glutamate + ATP <=> L-Glutamyl-tRNA(Glu) + Diphosphate + AMP (R05578, EC 6.1.1.17). Catalysed by glutamyl-tRNA synthetase: gltX (BZ20_3497).
2. L-Glutamyl-tRNA(Glu) => (S)-4-Amino-5-oxopentanoate. L-Glutamyl-tRNA(Glu) + NADPH + H+ <=> (S)-4-Amino-5-oxopentanoate + tRNA(Glu) + NADP+ (R04109, EC 1.2.1.70). Catalysed by glutamyl-tRNA reductase: hemA (BZ20_109).
3. (S)-4-Amino-5-oxopentanoate => 5-Aminolevulinate. 5-Aminolevulinate <=> (S)-4-Amino-5-oxopentanoate (R02272, EC 5.4.3.8). Catalysed by glutamate-1-semialdehyde 2,1-aminomutase: hemL (BZ20_1343).
4. 5-Aminolevulinate => Porphobilinogen. 2 5-Aminolevulinate <=> Porphobilinogen + 2 H2O (R00036, EC 4.2.1.24). Catalysed by porphobilinogen synthase: BZ20_1862.
5. Porphobilinogen => Hydroxymethylbilane. 4 Porphobilinogen + H2O <=> Hydroxymethylbilane + 4 Ammonia (R00084, EC 2.5.1.61). Catalysed by hydroxymethylbilane synthase: hemC (BZ20_1937).
6. Hydroxymethylbilane => Uroporphyrinogen III. Hydroxymethylbilane <=> Uroporphyrinogen III + H2O (R03165, EC 4.2.1.75). Catalysed by uroporphyrinogen-III synthase: BZ20_1938.
7. Uroporphyrinogen III => Coproporphyrinogen III. Uroporphyrinogen III <=> Coproporphyrinogen III + 4 CO2 (R03197, EC 4.1.1.37). Catalysed by uroporphyrinogen decarboxylase: hemE (BZ20_1820).
8. Coproporphyrinogen III => Protoporphyrinogen IX. Coproporphyrinogen III + Oxygen <=> Protoporphyrinogen IX + 2 CO2 + 2 H2O (R03220, EC 1.3.3.3). Catalysed by coproporphyrinogen III oxidase: BZ20_3453. Alternatively: Coproporphyrinogen III + 2 S-Adenosyl-L-methionine <=> Protoporphyrinogen IX + 2 CO2 + 2 L-Methionine + 2 5'-Deoxyadenosine (R06895, EC 1.3.98.3). Catalysed by oxygen-independent coproporphyrinogen III oxidase: hemN (BZ20_2100).
9. Protoporphyrinogen IX => Protoporphyrin. Protoporphyrinogen IX + 3 Quinone <=> Protoporphyrin + 3 Hydroquinone (R09489, EC 1.3.5.3). Catalysed by menaquinone-dependent protoporphyrinogen oxidase: BZ20_1853.
10. Protoporphyrin => Heme. Protoporphyrin + Fe2+ <=> Heme + 2 H+ (R00310, EC 4.98.1.1). Catalysed by protoporphyrin/coproporphyrin ferrochelatase: hemH (BZ20_1049).

## Riboflavin biosynthesis, plants and bacteria, GTP => riboflavin/FMN/FAD (module M00125, complete in this genome)
1. GTP => 2,5-Diamino-6-(5-phospho-D-ribosylamino)pyrimidin-4(3H)-one. GTP + 4 H2O <=> Formate + 2,5-Diamino-6-(5-phospho-D-ribosylamino)pyrimidin-4(3H)-one + 2 Orthophosphate (R00425, EC 3.5.4.25). Catalysed by GTP cyclohydrolase II: ribA (BZ20_4106).
2. 2,5-Diamino-6-(5-phospho-D-ribosylamino)pyrimidin-4(3H)-one => 5-Amino-6-(5'-phosphoribosylamino)uracil. 2,5-Diamino-6-(5-phospho-D-ribosylamino)pyrimidin-4(3H)-one + H2O <=> 5-Amino-6-(5'-phosphoribosylamino)uracil + Ammonia (R03459, EC 3.5.4.26). Catalysed by diaminohydroxyphosphoribosylaminopyrimidine deaminase / 5-amino-6-(5-phosphoribosylamino)uracil reductase: ribD (BZ20_1111).
3. 5-Amino-6-(5'-phosphoribosylamino)uracil => 5-Amino-6-(5'-phospho-D-ribitylamino)uracil. 5-Amino-6-(5'-phospho-D-ribitylamino)uracil + NADP+ <=> 5-Amino-6-(5'-phosphoribosylamino)uracil + NADPH + H+ (R03458, EC 1.1.1.193). Catalysed by diaminohydroxyphosphoribosylaminopyrimidine deaminase / 5-amino-6-(5-phosphoribosylamino)uracil reductase: ribD.
4. 5-Amino-6-(5'-phospho-D-ribitylamino)uracil => 5-Amino-6-(1-D-ribitylamino)uracil. 5-Amino-6-(5'-phospho-D-ribitylamino)uracil + H2O <=> 5-Amino-6-(1-D-ribitylamino)uracil + Orthophosphate (R07280, EC 3.1.3.104). Catalysed by FMN hydrolase / 5-amino-6-(5-phospho-D-ribitylamino)uracil phosphatase: BZ20_1929.
5. New starting compound: D-Ribulose 5-phosphate => L-3,4-Dihydroxybutan-2-one 4-phosphate. D-Ribulose 5-phosphate <=> L-3,4-Dihydroxybutan-2-one 4-phosphate + Formate (R07281, EC 4.1.99.12). Catalysed by 3,4-dihydroxy 2-butanone 4-phosphate synthase: ribB (BZ20_2719).
6. 5-Amino-6-(1-D-ribitylamino)uracil + L-3,4-Dihydroxybutan-2-one 4-phosphate => 6,7-Dimethyl-8-(D-ribityl)lumazine. 5-Amino-6-(1-D-ribitylamino)uracil + L-3,4-Dihydroxybutan-2-one 4-phosphate <=> 6,7-Dimethyl-8-(D-ribityl)lumazine + 2 H2O + Orthophosphate (R04457, EC 2.5.1.78). Catalysed by 6,7-dimethyl-8-ribityllumazine synthase: ribH (BZ20_1110).
7. 6,7-Dimethyl-8-(D-ribityl)lumazine => Riboflavin. 2 6,7-Dimethyl-8-(D-ribityl)lumazine <=> Riboflavin + 5-Amino-6-(1-D-ribitylamino)uracil (R00066, EC 2.5.1.9). Catalysed by riboflavin synthase: ribE (BZ20_3943).
8. Riboflavin => FMN. ATP + Riboflavin <=> ADP + FMN (R00549, EC 2.7.1.26). Catalysed by riboflavin kinase / FMN adenylyltransferase: ribF (BZ20_1477).
9. FMN => FAD. ATP + FMN <=> Diphosphate + FAD (R00161, EC 2.7.7.2). Catalysed by riboflavin kinase / FMN adenylyltransferase: ribF.

## Menaquinone biosynthesis, chorismate (+ polyprenyl-PP) => menaquinol (module M00116, complete in this genome)
1. Chorismate <=> Isochorismate (R01717, EC 5.4.4.2). Catalysed by menaquinone-specific isochorismate synthase: menF (BZ20_3648).
2. Isochorismate => 2-Succinyl-5-enolpyruvyl-6-hydroxy-3-cyclohexene-1-carboxylate. Isochorismate + 2-Oxoglutarate <=> 2-Succinyl-5-enolpyruvyl-6-hydroxy-3-cyclohexene-1-carboxylate + CO2 (R08165, EC 2.2.1.9). Catalysed by 2-succinyl-5-enolpyruvyl-6-hydroxy-3-cyclohexene-1-carboxylate synthase: menD (BZ20_3649).
3. 2-Succinyl-5-enolpyruvyl-6-hydroxy-3-cyclohexene-1-carboxylate => (1R,6R)-6-Hydroxy-2-succinylcyclohexa-2,4-diene-1-carboxylate. 2-Succinyl-5-enolpyruvyl-6-hydroxy-3-cyclohexene-1-carboxylate <=> (1R,6R)-6-Hydroxy-2-succinylcyclohexa-2,4-diene-1-carboxylate + Pyruvate (R08166, EC 4.2.99.20). Catalysed by 2-succinyl-6-hydroxy-2,4-cyclohexadiene-1-carboxylate synthase: menH (BZ20_3650).
4. (1R,6R)-6-Hydroxy-2-succinylcyclohexa-2,4-diene-1-carboxylate => 2-Succinylbenzoate. 2-Succinylbenzoate + H2O <=> (1R,6R)-6-Hydroxy-2-succinylcyclohexa-2,4-diene-1-carboxylate (R04031, EC 4.2.1.113). Catalysed by o-succinylbenzoate synthase: menC (BZ20_3652).
5. 2-Succinylbenzoate => 2-Succinylbenzoyl-CoA. ATP + 2-Succinylbenzoate + CoA <=> AMP + Diphosphate + 2-Succinylbenzoyl-CoA (R04030, EC 6.2.1.26). Catalysed by o-succinylbenzoate---CoA ligase: menE (BZ20_3653).
6. 2-Succinylbenzoyl-CoA => 1,4-Dihydroxy-2-naphthoyl-CoA. 2-Succinylbenzoyl-CoA <=> 1,4-Dihydroxy-2-naphthoyl-CoA + H2O (R07263, EC 4.1.3.36). Catalysed by naphthoate synthase: menB (BZ20_3651).
7. 1,4-Dihydroxy-2-naphthoyl-CoA => 1,4-Dihydroxy-2-naphthoate. 1,4-Dihydroxy-2-naphthoyl-CoA + H2O <=> 1,4-Dihydroxy-2-naphthoate + CoA (R07262, EC 3.1.2.28). Catalysed by 1,4-dihydroxy-2-naphthoyl-CoA hydrolase: ydiI (BZ20_3928).
8. 1,4-Dihydroxy-2-naphthoate + all-trans-Polyprenyl diphosphate => Demethylmenaquinol. all-trans-Polyprenyl diphosphate + 1,4-Dihydroxy-2-naphthoate <=> Demethylmenaquinol + Diphosphate + CO2 (R10757, EC 2.5.1.74). Catalysed by 1,4-dihydroxy-2-naphthoate polyprenyltransferase: menA (BZ20_2027).
9. Demethylmenaquinol => Menaquinol. Demethylmenaquinol + S-Adenosyl-L-methionine <=> Menaquinol + S-Adenosyl-L-homocysteine (R09736, EC 2.1.1.163). Catalysed by demethylmenaquinone methyltransferase / 2-methoxy-6-polyprenyl-1,4-benzoquinol methylase: ubiE (BZ20_1869).

## Ubiquinone biosynthesis, prokaryotes, chorismate (+ polyprenyl-PP) => ubiquinol (module M00117, complete in this genome)
1. Chorismate <=> 4-Hydroxybenzoate. 4-Hydroxybenzoate + Pyruvate <=> Chorismate (R01302, EC 4.1.3.40). Catalysed by chorismate lyase: BZ20_1746.
2. 4-Hydroxybenzoate + all-trans-Polyprenyl diphosphate => 4-Hydroxy-3-polyprenylbenzoate. all-trans-Polyprenyl diphosphate + 4-Hydroxybenzoate <=> 4-Hydroxy-3-polyprenylbenzoate + Diphosphate (R05000, EC 2.5.1.39). Catalysed by 4-hydroxybenzoate polyprenyltransferase: ubiA (BZ20_1745).
3. 4-Hydroxy-3-polyprenylbenzoate => 2-Polyprenylphenol. 2-Polyprenylphenol + CO2 <=> 4-Hydroxy-3-polyprenylbenzoate (R04985, EC 4.1.1.98). Catalysed by 4-hydroxy-3-polyprenylbenzoate decarboxylase: BZ20_1860; flavin prenyltransferase: BZ20_3599.
4. 2-Polyprenylphenol => 2-Polyprenyl-6-hydroxyphenol. 2-Polyprenylphenol + NADPH + H+ + Oxygen <=> 2-Polyprenyl-6-hydroxyphenol + NADP+ + H2O (R08768, EC 1.14.13.240). Catalysed by 2-polyprenylphenol 6-hydroxylase: BZ20_3013.
5. 2-Polyprenyl-6-hydroxyphenol => 2-Polyprenyl-6-methoxyphenol. 2-Polyprenyl-6-hydroxyphenol + S-Adenosyl-L-methionine <=> 2-Polyprenyl-6-methoxyphenol + S-Adenosyl-L-homocysteine (R08769, EC 2.1.1.222). Catalysed by 2-polyprenyl-6-hydroxyphenyl methylase / 3-demethylubiquinone-9 3-methyltransferase: ubiG (BZ20_734).
6. 2-Polyprenyl-6-methoxyphenol => 2-Methoxy-6-all-trans-polyprenyl-1,4-benzoquinol. 2-Polyprenyl-6-methoxyphenol + Oxygen <=> 2-Methoxy-6-all-trans-polyprenyl-1,4-benzoquinol + H2O (R12658, EC 1.14.13.-). Catalysed by 2-octaprenyl-6-methoxyphenol hydroxylase: ubiH (BZ20_3012).
7. 2-Methoxy-6-all-trans-polyprenyl-1,4-benzoquinol => 5-Methoxy-2-methyl-3-(all-trans-polyprenyl)benzene-1,4-diol. S-Adenosyl-L-methionine + 2-Methoxy-6-all-trans-polyprenyl-1,4-benzoquinol <=> S-Adenosyl-L-homocysteine + 5-Methoxy-2-methyl-3-(all-trans-polyprenyl)benzene-1,4-diol (R09737, EC 2.1.1.201). Catalysed by demethylmenaquinone methyltransferase / 2-methoxy-6-polyprenyl-1,4-benzoquinol methylase: ubiE.
8. 5-Methoxy-2-methyl-3-(all-trans-polyprenyl)benzene-1,4-diol => 3-Demethylubiquinol. 5-Methoxy-2-methyl-3-(all-trans-polyprenyl)benzene-1,4-diol + Reduced acceptor + Oxygen <=> 3-Demethylubiquinol + Acceptor + H2O (R12067, EC 1.14.99.60). Catalysed by 3-demethoxyubiquinol 3-hydroxylase: BZ20_913.
9. 3-Demethylubiquinol => Ubiquinol. S-Adenosyl-L-methionine + 3-Demethylubiquinol <=> S-Adenosyl-L-homocysteine + Ubiquinol (R12657, EC 2.1.1.64). Catalysed by 2-polyprenyl-6-hydroxyphenyl methylase / 3-demethylubiquinone-9 3-methyltransferase: ubiG.

## Tetrahydrofolate biosynthesis, GTP => THF (module M00126, complete in this genome)
1. GTP => Formamidopyrimidine nucleoside triphosphate. GTP + H2O <=> Formamidopyrimidine nucleoside triphosphate (R00428, EC 3.5.4.16). Catalysed by GTP cyclohydrolase IA: folE (BZ20_444).
2. Formamidopyrimidine nucleoside triphosphate => 2,5-Diaminopyrimidine nucleoside triphosphate. Formamidopyrimidine nucleoside triphosphate + H2O <=> 2,5-Diaminopyrimidine nucleoside triphosphate + Formate (R05046, EC 3.5.4.16). Catalysed by GTP cyclohydrolase IA: folE.
3. 2,5-Diaminopyrimidine nucleoside triphosphate <=> 2,5-Diamino-6-(5'-triphosphoryl-3',4'-trihydroxy-2'-oxopentyl)-amino-4-oxopyrimidine (R05048, EC 3.5.4.16). Catalysed by GTP cyclohydrolase IA: folE.
4. 2,5-Diamino-6-(5'-triphosphoryl-3',4'-trihydroxy-2'-oxopentyl)-amino-4-oxopyrimidine => 7,8-Dihydroneopterin 3'-triphosphate. 7,8-Dihydroneopterin 3'-triphosphate + H2O <=> 2,5-Diamino-6-(5'-triphosphoryl-3',4'-trihydroxy-2'-oxopentyl)-amino-4-oxopyrimidine (R04639, EC 3.5.4.16). Catalysed by GTP cyclohydrolase IA: folE.
5. 7,8-Dihydroneopterin 3'-triphosphate => Dihydroneopterin phosphate. 7,8-Dihydroneopterin 3'-triphosphate + H2O <=> Dihydroneopterin phosphate + Diphosphate (R04638, EC 3.6.1.67). Catalysed by dihydroneopterin triphosphate diphosphatase: nudB (BZ20_75).
6. Dihydroneopterin phosphate => 7,8-Dihydroneopterin. Reaction R04621. No gene is listed for this step.
- Alternative to steps 5-6: 7,8-Dihydroneopterin 3'-triphosphate => 7,8-Dihydroneopterin. 7,8-Dihydroneopterin 3'-triphosphate + 3 H2O <=> 7,8-Dihydroneopterin + 3 Orthophosphate (R04620, EC 3.1.3.1). Catalysed by alkaline phosphatase: BZ20_4030.
7. 7,8-Dihydroneopterin => 6-(Hydroxymethyl)-7,8-dihydropterin. 7,8-Dihydroneopterin <=> Glycolaldehyde + 6-(Hydroxymethyl)-7,8-dihydropterin (R03504, EC 4.1.2.25). Catalysed by 7,8-dihydroneopterin aldolase/epimerase/oxygenase: folB (BZ20_2710).
8. 6-(Hydroxymethyl)-7,8-dihydropterin => 6-Hydroxymethyl-7,8-dihydropterin diphosphate. ATP + 6-(Hydroxymethyl)-7,8-dihydropterin <=> AMP + 6-Hydroxymethyl-7,8-dihydropterin diphosphate (R03503, EC 2.7.6.3). Catalysed by 2-amino-4-hydroxy-6-hydroxymethyldihydropteridine diphosphokinase: folK (BZ20_1354).
9. From the product of step 7: 6-(Hydroxymethyl)-7,8-dihydropterin => Dihydropteroate. 6-(Hydroxymethyl)-7,8-dihydropterin + 4-Aminobenzoate <=> Dihydropteroate + H2O (R03066, EC 2.5.1.15). Catalysed by dihydropteroate synthase: folP (BZ20_1633).
10. From the product of step 8: 6-Hydroxymethyl-7,8-dihydropterin diphosphate => Dihydropteroate. 6-Hydroxymethyl-7,8-dihydropterin diphosphate + 4-Aminobenzoate <=> Diphosphate + Dihydropteroate (R03067, EC 2.5.1.15). Catalysed by dihydropteroate synthase: folP.
11. Dihydropteroate => Dihydrofolate. ATP + Dihydropteroate + L-Glutamate <=> ADP + Orthophosphate + Dihydrofolate (R02237, EC 6.3.2.12, 6.3.2.17). Catalysed by dihydrofolate synthase / folylpolyglutamate synthase: folC (BZ20_3595).
12. Dihydrofolate <=> Tetrahydrofolate. Tetrahydrofolate + NAD+ <=> Dihydrofolate + NADH + H+ (R00936, EC 1.5.1.3). Catalysed by dihydrofolate reductase: folA (BZ20_1466). Alternatively: Tetrahydrofolate + NADP+ <=> Dihydrofolate + NADPH + H+ (R00939, EC 1.5.1.3). Catalysed by dihydrofolate reductase: folA.

## Thiamine biosynthesis, prokaryotes, AIR (+ DXP/tyrosine) => TMP/TPP (module M00127, complete in this genome)
1. Sulfur-carrier protein => Adenylyl-[sulfur-carrier protein]. Sulfur-carrier protein + ATP <=> Adenylyl-[sulfur-carrier protein] + Diphosphate (R07459, EC 2.7.7.73). Catalysed by sulfur carrier protein ThiS adenylyltransferase: BZ20_1826.
2. Adenylyl-[sulfur-carrier protein] => Thiocarboxy-[sulfur-carrier protein]. [Enzyme]-S-sulfanylcysteine + Adenylyl-[sulfur-carrier protein] + Reduced acceptor <=> AMP + Thiocarboxy-[sulfur-carrier protein] + [Enzyme]-cysteine + Acceptor (R07461, EC 2.8.1.4). Catalysed by tRNA uracil 4-sulfurtransferase: thiI (BZ20_1103).
3. New starting compound: L-Tyrosine => Iminoglycine. L-Tyrosine + S-Adenosyl-L-methionine + Reduced acceptor <=> Iminoglycine + 4-Cresol + 5'-Deoxyadenosine + L-Methionine + Acceptor (R10246, EC 4.1.99.19). Catalysed by 2-iminoacetate synthase: thiH (BZ20_1829).
4. 1-Deoxy-D-xylulose 5-phosphate + Iminoglycine + Thiocarboxy-[sulfur-carrier protein] => 2-[(2R,5Z)-2-Carboxy-4-methylthiazol-5(2H)-ylidene]ethyl phosphate. 1-Deoxy-D-xylulose 5-phosphate + Iminoglycine + Thiocarboxy-[sulfur-carrier protein] <=> 2-[(2R,5Z)-2-Carboxy-4-methylthiazol-5(2H)-ylidene]ethyl phosphate + Sulfur-carrier protein + 2 H2O (R10247, EC 2.8.1.10). Catalysed by thiazole synthase: BZ20_1828.
5. 2-[(2R,5Z)-2-Carboxy-4-methylthiazol-5(2H)-ylidene]ethyl phosphate => 2-(2-Carboxy-4-methylthiazol-5-yl)ethyl phosphate. Reaction R09977. No gene is listed for this step.
6. New starting compound: Aminoimidazole ribotide => 4-Amino-2-methyl-5-(phosphooxymethyl)pyrimidine. Aminoimidazole ribotide + S-Adenosyl-L-methionine <=> 4-Amino-2-methyl-5-(phosphooxymethyl)pyrimidine + 5'-Deoxyadenosine + L-Methionine + Formate + CO (R03472, EC 4.1.99.17). Catalysed by phosphomethylpyrimidine synthase: thiC (BZ20_1824).
7. 4-Amino-2-methyl-5-(phosphooxymethyl)pyrimidine => 4-Amino-5-hydroxymethyl-2-methylpyrimidine diphosphate. ATP + 4-Amino-2-methyl-5-(phosphooxymethyl)pyrimidine <=> ADP + 4-Amino-5-hydroxymethyl-2-methylpyrimidine diphosphate (R04509, EC 2.7.4.7). Catalysed by hydroxymethylpyrimidine/phosphomethylpyrimidine kinase: thiD (BZ20_3383).
8. 4-Amino-5-hydroxymethyl-2-methylpyrimidine diphosphate + 2-(2-Carboxy-4-methylthiazol-5-yl)ethyl phosphate => Thiamin monophosphate. 4-Amino-5-hydroxymethyl-2-methylpyrimidine diphosphate + 2-(2-Carboxy-4-methylthiazol-5-yl)ethyl phosphate <=> Thiamin monophosphate + Diphosphate + CO2 (R10712, EC 2.5.1.3). Catalysed by thiamine-phosphate pyrophosphorylase: thiE (BZ20_1825).
9. Thiamin monophosphate => Thiamin diphosphate. ATP + Thiamin monophosphate <=> ADP + Thiamin diphosphate (R00617, EC 2.7.4.16). Catalysed by thiamine-monophosphate kinase: thiL (BZ20_1108).

## Siroheme biosynthesis, glutamyl-tRNA => siroheme (module M00846, complete in this genome)
1. L-Glutamyl-tRNA(Glu) => (S)-4-Amino-5-oxopentanoate. Reaction R04109 (hemA), as in step 2 of module M00121.
2. (S)-4-Amino-5-oxopentanoate => 5-Aminolevulinate. Reaction R02272 (hemL), as in step 3 of module M00121.
3. 5-Aminolevulinate => Porphobilinogen. Reaction R00036 (BZ20_1862), as in step 4 of module M00121.
4. Porphobilinogen => Hydroxymethylbilane. Reaction R00084 (hemC), as in step 5 of module M00121.
5. Hydroxymethylbilane => Uroporphyrinogen III. Reaction R03165 (BZ20_1938), as in step 6 of module M00121.
6. Uroporphyrinogen III => Precorrin 2. 2 S-Adenosyl-L-methionine + Uroporphyrinogen III <=> 2 S-Adenosyl-L-homocysteine + Precorrin 2 (R03194, EC 2.1.1.107). Catalysed by uroporphyrin-III C-methyltransferase / precorrin-2 dehydrogenase / sirohydrochlorin ferrochelatase: cobA (BZ20_1321), cysG (BZ20_2352); uroporphyrin-III C-methyltransferase: BZ20_1939.
7. Precorrin 2 => Sirohydrochlorin. Precorrin 2 + NAD+ <=> Sirohydrochlorin + NADH + H+ (R03947, EC 1.3.1.76). Catalysed by uroporphyrin-III C-methyltransferase / precorrin-2 dehydrogenase / sirohydrochlorin ferrochelatase: cobA, cysG.
8. Sirohydrochlorin => Siroheme. Siroheme + 2 H+ <=> Fe2+ + Sirohydrochlorin (R02864, EC 4.99.1.4). Catalysed by uroporphyrin-III C-methyltransferase / precorrin-2 dehydrogenase / sirohydrochlorin ferrochelatase: cobA, cysG.

## Ubiquinone biosynthesis, O2-independent, prokaryotes, chorismate (+ polyprenyl-PP) => ubiquinol (module M00989, complete in this genome)
1. Chorismate <=> 4-Hydroxybenzoate. Reaction R01302 (BZ20_1746), as in step 1 of module M00117.
2. 4-Hydroxybenzoate + all-trans-Polyprenyl diphosphate => 4-Hydroxy-3-polyprenylbenzoate. Reaction R05000 (ubiA), as in step 2 of module M00117.
3. 4-Hydroxy-3-polyprenylbenzoate => 2-Polyprenylphenol. Reaction R04985 (BZ20_1860, BZ20_3599), as in step 3 of module M00117.
4. 2-Polyprenylphenol => 2-Polyprenyl-6-hydroxyphenol. 2-Polyprenylphenol + Prephenate + Acceptor <=> 2-Polyprenyl-6-hydroxyphenol + Phenylpyruvate + CO2 + Reduced acceptor (R13439, EC 1.97.1.15). Catalysed by 2-(all-trans-polyprenyl)phenol 6-hydroxylase (prephenate) UbiU: BZ20_1611; 2-(all-trans-polyprenyl)phenol 6-hydroxylase (prephenate) UbiV: BZ20_1612.
5. 2-Polyprenyl-6-hydroxyphenol => 2-Polyprenyl-6-methoxyphenol. Reaction R08769 (ubiG), as in step 5 of module M00117.
6. 2-Polyprenyl-6-methoxyphenol => 2-Methoxy-6-all-trans-polyprenyl-1,4-benzoquinol. 2-Polyprenyl-6-methoxyphenol + Prephenate + Acceptor <=> 2-Methoxy-6-all-trans-polyprenyl-1,4-benzoquinol + Phenylpyruvate + CO2 + Reduced acceptor (R13440, EC 1.97.1.15). Catalysed by 2-(all-trans-polyprenyl)phenol 6-hydroxylase (prephenate) UbiU: BZ20_1611; 2-(all-trans-polyprenyl)phenol 6-hydroxylase (prephenate) UbiV: BZ20_1612.
7. 2-Methoxy-6-all-trans-polyprenyl-1,4-benzoquinol => 5-Methoxy-2-methyl-3-(all-trans-polyprenyl)benzene-1,4-diol. Reaction R09737 (ubiE), as in step 7 of module M00117.
8. 5-Methoxy-2-methyl-3-(all-trans-polyprenyl)benzene-1,4-diol => 3-Demethylubiquinol. 5-Methoxy-2-methyl-3-(all-trans-polyprenyl)benzene-1,4-diol + Prephenate + Acceptor <=> 3-Demethylubiquinol + Phenylpyruvate + CO2 + Reduced acceptor (R13441, EC 1.97.1.15). Catalysed by 2-(all-trans-polyprenyl)phenol 6-hydroxylase (prephenate) UbiU: BZ20_1611; 2-(all-trans-polyprenyl)phenol 6-hydroxylase (prephenate) UbiV: BZ20_1612.
9. 3-Demethylubiquinol => Ubiquinol. Reaction R12657 (ubiG), as in step 9 of module M00117.

## Pyridoxal phosphate biosynthesis, erythrose-4P => pyridoxal-P (module M00124, complete in this genome)
1. D-Erythrose 4-phosphate <=> 4-Phospho-D-erythronate. D-Erythrose 4-phosphate + NAD+ + H2O <=> 4-Phospho-D-erythronate + NADH + H+ (R01825, EC 1.2.1.72). Catalysed by D-erythrose 4-phosphate dehydrogenase: epd (BZ20_2999).
2. 4-Phospho-D-erythronate <=> 2-Oxo-3-hydroxy-4-phosphobutanoate. 4-Phospho-D-erythronate + NAD+ <=> 2-Oxo-3-hydroxy-4-phosphobutanoate + NADH + H+ (R04210, EC 1.1.1.290). Catalysed by erythronate-4-phosphate dehydrogenase: pdxB (BZ20_3590).
3. 2-Oxo-3-hydroxy-4-phosphobutanoate <=> O-Phospho-4-hydroxy-L-threonine. O-Phospho-4-hydroxy-L-threonine + 2-Oxoglutarate <=> 2-Oxo-3-hydroxy-4-phosphobutanoate + L-Glutamate (R05085, EC 2.6.1.52). Catalysed by phosphoserine aminotransferase: serC (BZ20_562).
4. O-Phospho-4-hydroxy-L-threonine => 2-Amino-3-oxo-4-phosphonooxybutyrate. O-Phospho-4-hydroxy-L-threonine + NAD+ <=> 2-Amino-3-oxo-4-phosphonooxybutyrate + NADH + H+ (R05681, EC 1.1.1.262). Catalysed by 4-hydroxythreonine-4-phosphate dehydrogenase: pdxA (BZ20_1461).
5. 2-Amino-3-oxo-4-phosphonooxybutyrate => 3-Amino-2-oxopropyl phosphate. 2-Amino-3-oxo-4-phosphonooxybutyrate <=> 3-Amino-2-oxopropyl phosphate + CO2 (R07406, EC 1.1.1.262). Catalysed by 4-hydroxythreonine-4-phosphate dehydrogenase: pdxA.
6. 3-Amino-2-oxopropyl phosphate => Pyridoxine phosphate. 3-Amino-2-oxopropyl phosphate + 1-Deoxy-D-xylulose 5-phosphate <=> Pyridoxine phosphate + Orthophosphate + 2 H2O (R05838, EC 2.6.99.2). Catalysed by pyridoxine 5-phosphate synthase: pdxJ (BZ20_3288).
7. Pyridoxine phosphate => Pyridoxal phosphate. Pyridoxine phosphate + Oxygen <=> Hydrogen peroxide + Pyridoxal phosphate (R00278, EC 1.4.3.5). Catalysed by pyridoxamine 5'-phosphate oxidase: pdxH (BZ20_3966).

## De novo pyrimidine biosynthesis, glutamine (+ PRPP) => UMP (module M00051, complete in this genome)
1. L-Glutamine => Carbamoyl phosphate. 2 ATP + L-Glutamine + HCO3- + H2O <=> 2 ADP + Orthophosphate + L-Glutamate + Carbamoyl phosphate (R00575, EC 6.3.5.5). Catalysed by carbamoyl-phosphate synthase large subunit: carB (BZ20_1470); carbamoyl-phosphate synthase small subunit: carA (BZ20_1471).
